One subsystem of KBase model GCF_000021385.1, a genome-scale metabolic model of Nitratidesulfovibrio vulgaris str. 'Miyazaki F': 6 reactions and 8 genes.
The model file names no subsystems; reactions are grouped by the subsystem or pathway that their identifiers have in BiGG, VMH, KEGG or MetaCyc, so a group may be only a fragment of its pathway.

reaction | equation | compartment | EC | gene rule | PMID
dTTP:alpha-D-glucose-1-phosphate thymidylyltransferase | Glucose-1-phosphate + TTP <-> PPi + dTDPglucose | cytosol | 2.7.7.24 | DVMF_RS07010 | -
dTDPglucose 4,6-hydro-lyase | dTDPglucose -> H2O + dTDP-4-oxo-6-deoxy-D-glucose | cytosol | 4.2.1.46 | DVMF_RS00735 | -
dTDP-4-dehydro-6-deoxy-D-glucose 3,5-epimerase | dTDP-4-oxo-6-deoxy-D-glucose <-> dTDP-4-oxo-L-rhamnose | cytosol | 5.1.3.13 | DVMF_RS13650 and DVMF_RS09635 | -
dTDP-6-deoxy-L-mannose:NADP+ 4-oxidoreductase | NADP + dTDP-rhamnose <-> NADPH + H+ + dTDP-4-oxo-L-rhamnose | cytosol | 1.1.1.133 | DVMF_RS00730 | -
1D-myo-Inositol 3-phosphate phosphohydrolase | H2O + Inositol 3-phosphate -> Phosphate + L-Inositol | cytosol | 3.1.3.25 | DVMF_RS01785 and DVMF_RS05355 | -
ATP:D-glucose 6-phosphotransferase | ATP + D-Glucose <-> ADP + H+ + D-glucose-6-phosphate | cytosol | 2.7.1.1, 2.7.1.2 | DVMF_RS04575 | -

Subsystem: Streptomycin biosynthesis